purine deoxyribonucleosides degradation I in an organism or community that the file does not name
Subsystem of Generated from BioCyc Pathway/Genome Database (streppneumo/isp), a genome-scale metabolic model of an organism or community that the file does not name. It holds 4 reactions.
The model file names no subsystems; reactions are grouped by the subsystem or pathway that their identifiers have in BiGG, VMH, KEGG or MetaCyc, so a group may be only a fragment of its pathway.

1. Deoxyadenosine:orthophosphate ribosyltransferase
   deoxyadenosine: C10H13N5O3 + phosphate: HO4P → adenine: C5H5N5 + 2'-deoxy-alpha-D-ribose 1-phosphate: C5H9O7P  (CCO-CYTOSOL)

2. Deoxyguanosine:orthophosphate ribosyltransferase
   deoxyguanosine: C10H13N5O4 + phosphate: HO4P ⇌ guanine: C5H5N5O + 2'-deoxy-alpha-D-ribose 1-phosphate: C5H9O7P  (CCO-CYTOSOL)

3. Deoxyinosine:orthophosphate ribosyltransferase
   deoxyinosine: C10H12N4O4 + phosphate: HO4P ⇌ hypoxanthine: C5H4N4O + 2'-deoxy-alpha-D-ribose 1-phosphate: C5H9O7P  (CCO-CYTOSOL)

4. Deoxyadenosine aminohydrolase
   H2O: H2O + deoxyadenosine: C10H13N5O3 → ammonia: H3N + deoxyinosine: C10H12N4O4  (CCO-CYTOSOL)